Model Exported from COBRA Toolbox (hongzhonglu/yeast_GEM_multi_omics_analysis): Transport [er, g]
Organism: Saccharomyces cerevisiae S288C
40 reactions.

1. ceramide-2' (sphinganine:n-C24:0OH) transport
   ceramide-2' (C24) (s_0487) <-> ceramide-2' (C24) (s_0488)  (cytoplasm)

2. ceramide-2' (sphinganine:n-C26:0OH) transport
   ceramide-2' (C26) (s_0490) <-> ceramide-2' (C26) (s_0491)  (cytoplasm)

3. ceramide-3 (Phytosphingosine:n-C24:0OH) transport
   ceramide-3 (C24) (s_0493) <-> ceramide-3 (C24) (s_0494)  (cytoplasm)

4. ceramide-3 (Phytosphingosine:n-C26:0OH) transport
   ceramide-3 (C26) (s_0496) <-> ceramide-3 (C26) (s_0497)  (cytoplasm)

5. ceramide transport
   ceramide-1 (C24) (s_0476) <-> ceramide-1 (C24) (s_0475)  (cytoplasm)

6. ceramide transport
   ceramide-2 (C24) (s_0482) <-> ceramide-2 (C24) (s_0481)  (cytoplasm)

7. ceramide transport
   ceramide-4 (C24) (s_0500) <-> ceramide-4 (C24) (s_0499)  (cytoplasm)

8. ceramide transport
   ceramide-1 (C26) (s_0479) <-> ceramide-1 (C26) (s_0478)  (cytoplasm)

9. ceramide transport
   ceramide-2 (C26) (s_0485) <-> ceramide-2 (C26) (s_0484)  (cytoplasm)

10. ceramide transport
   ceramide-4 (C26) (s_0503) <-> ceramide-4 (C26) (s_0502)  (cytoplasm)

11. IPC transport
   inositol-P-ceramide A (C24) (s_0895) <-> inositol-P-ceramide A (C24) (s_0894)  (cytoplasm)

12. IPC transport
   inositol-P-ceramide B (C24) (s_0901) <-> inositol-P-ceramide B (C24) (s_0900)  (cytoplasm)

13. IPC transport
   inositol-P-ceramide B' (C24) (s_0907) <-> inositol-P-ceramide B' (C24) (s_0906)  (cytoplasm)

14. IPC transport
   inositol-P-ceramide C (C24) (s_0913) <-> inositol-P-ceramide C (C24) (s_0912)  (cytoplasm)

15. IPC transport
   inositol-P-ceramide D (C24) (s_0919) <-> inositol-P-ceramide D (C24) (s_0918)  (cytoplasm)

16. IPC transport
   inositol-P-ceramide A (C26) (s_0898) <-> inositol-P-ceramide A (C26) (s_0897)  (cytoplasm)

17. IPC transport
   inositol-P-ceramide B (C26) (s_0904) <-> inositol-P-ceramide B (C26) (s_0903)  (cytoplasm)

18. IPC transport
   inositol-P-ceramide B' (C26) (s_0910) <-> inositol-P-ceramide B' (C26) (s_0909)  (cytoplasm)

19. IPC transport
   inositol-P-ceramide C (C26) (s_0916) <-> inositol-P-ceramide C (C26) (s_0915)  (cytoplasm)

20. IPC transport
   inositol-P-ceramide D (C26) (s_0922) <-> inositol-P-ceramide D (C26) (s_0921)  (cytoplasm)

21. M(IP)2C transport
   inositol phosphomannosylinositol phosphoceramide A (C24) (s_0862) <-> inositol phosphomannosylinositol phosphoceramide A (C24) (s_0861)  (cytoplasm)

22. M(IP)2C transport
   inositol phosphomannosylinositol phosphoceramide B (C24) (s_0868) <-> inositol phosphomannosylinositol phosphoceramide B (C24) (s_0867)  (cytoplasm)

23. M(IP)2C transport
   inositol phosphomannosylinositol phosphoceramide B' (C24) (s_0874) <-> inositol phosphomannosylinositol phosphoceramide B' (C24) (s_0873)  (cytoplasm)

24. M(IP)2C transport
   inositol phosphomannosylinositol phosphoceramide C (C24) (s_0880) <-> inositol phosphomannosylinositol phosphoceramide C (C24) (s_0879)  (cytoplasm)

25. M(IP)2C transport
   inositol phosphomannosylinositol phosphoceramide D (C24) (s_0886) <-> inositol phosphomannosylinositol phosphoceramide D (C24) (s_0885)  (cytoplasm)

26. M(IP)2C transport
   inositol phosphomannosylinositol phosphoceramide A (C26) (s_0865) <-> inositol phosphomannosylinositol phosphoceramide A (C26) (s_0864)  (cytoplasm)

27. M(IP)2C transport
   inositol phosphomannosylinositol phosphoceramide B (C26) (s_0871) <-> inositol phosphomannosylinositol phosphoceramide B (C26) (s_0870)  (cytoplasm)

28. M(IP)2C transport
   inositol phosphomannosylinositol phosphoceramide B' (C26) (s_0877) <-> inositol phosphomannosylinositol phosphoceramide B' (C26) (s_0876)  (cytoplasm)

29. M(IP)2C transport
   inositol phosphomannosylinositol phosphoceramide C (C26) (s_0883) <-> inositol phosphomannosylinositol phosphoceramide C (C26) (s_0882)  (cytoplasm)

30. M(IP)2C transport
   inositol phosphomannosylinositol phosphoceramide D (C26) (s_0889) <-> inositol phosphomannosylinositol phosphoceramide D (C26) (s_0888)  (cytoplasm)

31. MIPC transport
   mannosylinositol phosphorylceramide A (C24) (s_1117) <-> mannosylinositol phosphorylceramide A (C24) (s_1116)  (cytoplasm)

32. MIPC transport
   mannosylinositol phosphorylceramide B (C24) (s_1123) <-> mannosylinositol phosphorylceramide B (C24) (s_1122)  (cytoplasm)

33. MIPC transport
   mannosylinositol phosphorylceramide B' (C24) (s_1129) <-> mannosylinositol phosphorylceramide B' (C24) (s_1128)  (cytoplasm)

34. MIPC transport
   mannosylinositol phosphorylceramide C (C24) (s_1135) <-> mannosylinositol phosphorylceramide C (C24) (s_1134)  (cytoplasm)

35. MIPC transport
   mannosylinositol phosphorylceramide D (C24) (s_1141) <-> mannosylinositol phosphorylceramide D (C24) (s_1140)  (cytoplasm)

36. MIPC transport
   mannosylinositol phosphorylceramide A (C26) (s_1120) <-> mannosylinositol phosphorylceramide A (C26) (s_1119)  (cytoplasm)

37. MIPC transport
   mannosylinositol phosphorylceramide B (C26) (s_1126) <-> mannosylinositol phosphorylceramide B (C26) (s_1125)  (cytoplasm)

38. MIPC transport
   mannosylinositol phosphorylceramide B' (C26) (s_1132) <-> mannosylinositol phosphorylceramide B' (C26) (s_1131)  (cytoplasm)

39. MIPC transport
   mannosylinositol phosphorylceramide C (C26) (s_1138) <-> mannosylinositol phosphorylceramide C (C26) (s_1137)  (cytoplasm)

40. MIPC transport
   mannosylinositol phosphorylceramide D (C26) (s_1144) <-> mannosylinositol phosphorylceramide D (C26) (s_1143)  (cytoplasm)